GFM_MEintmetabat3119_SEED_model (celawson87/reverseEcology): Cysteine and methionine metabolism
Organism: an organism or community that the file does not name
4 reactions and 4 genes.
The model file names no subsystems; reactions are grouped by the subsystem or pathway that their identifiers have in BiGG, VMH, KEGG or MetaCyc, so a group may be only a fragment of its pathway.

1. S-Adenosyl-L-homocysteine hydrolase (rxn00141_c0), EC 3.3.1.1
   H2O + S-Adenosyl-homocysteine <-> Adenosine + Homocysteine  (cytosol_0)
   Genes: kb|g.236114.CDS.51

2. 5-Methyltetrahydrofolate:L-homocysteine S-methyltransferase (rxn00693_c0), EC 2.1.1.14
   5-Methyltetrahydrofolate + Homocysteine <-> L-Methionine + Tetrahydrofolate  (cytosol_0)
   Genes: kb|g.236114.CDS.428

3. ATP:L-methione S-adenosyltransferase (rxn00126_c0), EC 2.5.1.6
   L-Methionine + ATP + H2O -> Phosphate + S-Adenosyl-L-methionine + PPi  (cytosol_0)
   Genes: kb|g.236114.CDS.911

4. L-methionine:oxidized-thioredoxin S-oxidoreductase (rxn06077_c0), EC 1.8.4.13
   trdox + L-Methionine + H2O <-> L-Methionine S-oxide + trdrd  (cytosol_0)
   Genes: kb|g.236114.CDS.40

Genes: kb|g.236114.CDS.428, kb|g.236114.CDS.911, kb|g.236114.CDS.51, kb|g.236114.CDS.40